# Metabolic pathways - Klebsiella michiganensis M1 (part 11 of 11)
KEGG pathway kom01100
Organism: Klebsiella michiganensis M1 (Prokaryotes > Bacteria > Enterobacteria > Klebsiella)
Genes are placed on KEGG's reference pathway by orthology. The organism may not use every step.

Further reactions:
  (3R)-3-Hydroxyacyl-[acyl-carrier protein] <=> trans-2,3-Dehydroacyl-[acyl-carrier protein]. (3R)-3-Hydroxyacyl-[acyl-carrier protein] <=> trans-2,3-Dehydroacyl-[acyl-carrier protein] + H2O (R10208, EC 4.2.1.59). Catalysed by 3-hydroxyacyl-[acyl-carrier protein] dehydratase / trans-2-decenoyl-[acyl-carrier protein] isomerase: HR38_14700; 3-hydroxyacyl-[acyl-carrier-protein] dehydratase: HR38_10230.
  UDP-N-acetylmuramoyl-L-alanine <=> UDP-N-acetylmuramoyl-L-alanyl-D-glutamate. ATP + UDP-N-acetylmuramoyl-L-alanine + D-Glutamate <=> ADP + Orthophosphate + UDP-N-acetylmuramoyl-L-alanyl-D-glutamate (R02783, EC 6.3.2.9). Catalysed by UDP-N-acetylmuramoylalanine--D-glutamate ligase: murD (HR38_09645).
  UDP-N-acetylmuramoyl-L-alanyl-gamma-D-glutamyl-L-lysine <=> UDPMurNAc(oyl-L-Ala-D-gamma-Glu-L-Lys-D-Ala-D-Ala). ATP + UDP-N-acetylmuramoyl-L-alanyl-gamma-D-glutamyl-L-lysine + D-Alanyl-D-alanine <=> ADP + Orthophosphate + UDPMurNAc(oyl-L-Ala-D-gamma-Glu-L-Lys-D-Ala-D-Ala) (R04573, EC 6.3.2.10). Catalysed by UDP-N-acetylmuramoyl-tripeptide--D-alanyl-D-alanine ligase: murF.
  UDPMurNAc(oyl-L-Ala-D-gamma-Glu-L-Lys-D-Ala-D-Ala) <=> MurAc(oyl-L-Ala-D-gamma-Glu-L-Lys-D-Ala-D-Ala)-diphospho-undecaprenol. UDPMurNAc(oyl-L-Ala-D-gamma-Glu-L-Lys-D-Ala-D-Ala) + di-trans,poly-cis-Undecaprenyl phosphate <=> UMP + MurAc(oyl-L-Ala-D-gamma-Glu-L-Lys-D-Ala-D-Ala)-diphospho-undecaprenol (R05629, EC 2.7.8.13). Catalysed by phospho-N-acetylmuramoyl-pentapeptide-transferase: mraY.
  MurAc(oyl-L-Ala-D-gamma-Glu-L-Lys-D-Ala-D-Ala)-diphospho-undecaprenol <=> Undecaprenyl-diphospho-N-acetylmuramoyl-(N-acetylglucosamine)-L-alanyl-gamma-D-glutamyl-L-lysyl-D-alanyl-D-alanine. MurAc(oyl-L-Ala-D-gamma-Glu-L-Lys-D-Ala-D-Ala)-diphospho-undecaprenol + UDP-N-acetyl-alpha-D-glucosamine <=> Undecaprenyl-diphospho-N-acetylmuramoyl-(N-acetylglucosamine)-L-alanyl-gamma-D-glutamyl-L-lysyl-D-alanyl-D-alanine + UDP (R05662, EC 2.4.1.227). Catalysed by UDP-N-acetylglucosamine--N-acetylmuramyl-(pentapeptide) pyrophosphoryl-undecaprenol N-acetylglucosamine transferase: murG.
  XTP <=> Xanthosine 5'-phosphate. XTP + H2O <=> Xanthosine 5'-phosphate + Diphosphate (R02720, EC 3.6.1.66). Catalysed by XTP/dITP diphosphohydrolase: HR38_01080.
  L-Sorbose <=> Sorbose 1-phosphate. Protein N(pi)-phospho-L-histidine + L-Sorbose <=> Protein histidine + Sorbose 1-phosphate (R04076, EC 2.7.1.206). Catalysed by sorbose PTS system EIIA component: HR38_06790; sorbose PTS system EIIB component: HR38_06785; sorbose PTS system EIIC component: HR38_06780; sorbose PTS system EIID component: HR38_06775.
  Pantetheine <=> Pantetheine 4'-phosphate. ATP + Pantetheine <=> ADP + Pantetheine 4'-phosphate (R02971, EC 2.7.1.33). Catalysed by type I pantothenate kinase: HR38_06500.
  3-Mercaptolactate <=> Mercaptopyruvate. 3-Mercaptolactate + NAD+ <=> Mercaptopyruvate + NADH + H+ (R03104, EC 1.1.1.27). Catalysed by L-lactate dehydrogenase: ldh.
  UDP-N-acetylmuramoyl-L-alanine <=> UDP-N-acetylmuramate. ATP + UDP-N-acetylmuramate + L-Alanine <=> ADP + Orthophosphate + UDP-N-acetylmuramoyl-L-alanine (R03193, EC 6.3.2.8). Catalysed by UDP-N-acetylmuramate--alanine ligase: HR38_09660.
  O-Acetyl-L-homoserine <=> L-Cystathionine. O-Acetyl-L-homoserine + L-Cysteine <=> L-Cystathionine + Acetate (R03217, EC 2.5.1.48). Catalysed by cystathionine gamma-synthase: HR38_05855.
  3-Hydroxyphenylacetate <=> 3,4-Dihydroxyphenylacetate. 3-Hydroxyphenylacetate + Oxygen + NADH + H+ <=> 3,4-Dihydroxyphenylacetate + NAD+ + H2O (R03299, EC 1.14.14.9). Catalysed by 4-hydroxyphenylacetate 3-monooxygenase: HR38_08740; flavin reductase (NADH): hpaC.
  2-Carboxy-2,5-dihydro-5-oxofuran-2-acetate <=> 3-Carboxy-cis,cis-muconate (R03307, EC 5.5.1.2). Catalysed by 3-carboxy-cis,cis-muconate cycloisomerase: HR38_20050.
  3-Carboxy-cis,cis-muconate <=> 3,4-Dihydroxybenzoate. 3,4-Dihydroxybenzoate + Oxygen <=> 3-Carboxy-cis,cis-muconate (R01631, EC 1.13.11.3). Catalysed by protocatechuate 3,4-dioxygenase, alpha subunit: HR38_17945; protocatechuate 3,4-dioxygenase, beta subunit: HR38_17950.
  Pseudouridine <=> Pseudouridine 5'-phosphate. ATP + Pseudouridine <=> ADP + Pseudouridine 5'-phosphate (R03315, EC 2.7.1.83). Catalysed by pseudouridine kinase: HR38_23940.
  (R)-3-(4-Hydroxyphenyl)lactate <=> 3-(4-Hydroxyphenyl)pyruvate. (R)-3-(4-Hydroxyphenyl)lactate + NAD+ <=> 3-(4-Hydroxyphenyl)pyruvate + NADH + H+ (R03337, EC 1.1.1.237). Catalysed by hydroxycarboxylate dehydrogenase B: HR38_17100, HR38_20840.
  (R)-3-(4-Hydroxyphenyl)lactate <=> 3-(4-Hydroxyphenyl)pyruvate. (R)-3-(4-Hydroxyphenyl)lactate + NADP+ <=> 3-(4-Hydroxyphenyl)pyruvate + NADPH + H+ (R03339, EC 1.1.1.237). Catalysed by hydroxycarboxylate dehydrogenase B: HR38_17100, HR38_20840.
  3-(2,3-Dihydroxyphenyl)propanoate <=> 2-Hydroxy-6-oxonona-2,4-diene-1,9-dioate. 3-(2,3-Dihydroxyphenyl)propanoate + Oxygen <=> 2-Hydroxy-6-oxonona-2,4-diene-1,9-dioate (R04376, EC 1.13.11.16). Catalysed by 2,3-dihydroxyphenylpropionate 1,2-dioxygenase: mhpB.
  2-Carboxy-2,5-dihydro-5-oxofuran-2-acetate <=> 2-Oxo-2,3-dihydrofuran-5-acetate. 2-Carboxy-2,5-dihydro-5-oxofuran-2-acetate <=> 2-Oxo-2,3-dihydrofuran-5-acetate + CO2 (R03470, EC 4.1.1.44). Catalysed by 4-carboxymuconolactone decarboxylase: HR38_00665, HR38_05865, HR38_19200, HR38_20040.
  2',3'-Cyclic AMP <=> 3'-AMP. 2',3'-Cyclic AMP + H2O <=> 3'-AMP (R03537, EC 3.1.4.16). Catalysed by 2',3'-cyclic-nucleotide 2'-phosphodiesterase / 3'-nucleotidase: cpdB (HR38_07740).
  3'-AMP <=> Adenosine. 3'-AMP + H2O <=> Adenosine + Orthophosphate (R01562, EC 3.1.3.6). Catalysed by 2',3'-cyclic-nucleotide 2'-phosphodiesterase / 3'-nucleotidase: cpdB; 5'/3'-nucleotidase: HR38_08385, surE.
  2',3'-Cyclic UMP <=> 3'-UMP. 2',3'-Cyclic UMP + H2O <=> 3'-UMP (R03538, EC 3.1.4.16). Catalysed by 2',3'-cyclic-nucleotide 2'-phosphodiesterase / 3'-nucleotidase: cpdB.
  3'-UMP <=> Uridine. 3'-UMP + H2O <=> Uridine + Orthophosphate (R01877, EC 3.1.3.6). Catalysed by 2',3'-cyclic-nucleotide 2'-phosphodiesterase / 3'-nucleotidase: cpdB; 5'/3'-nucleotidase: HR38_08385, surE.
  Carbamate <=> Carbamoyl phosphate. ATP + Carbamate <=> ADP + Carbamoyl phosphate (R01395, EC 2.7.2.2, 6.3.5.5). Catalysed by carbamate kinase: HR38_21580; carbamoyl-phosphate synthase large subunit: carB; carbamoyl-phosphate synthase small subunit: HR38_09385.
  D-Allose <=> D-Allose 6-phosphate. ATP + D-Allose <=> ADP + D-Allose 6-phosphate (R03576, EC 2.7.1.55). Catalysed by allose kinase: HR38_07165.
  D-Allose 6-phosphate <=> D-Allulose 6-phosphate (R09030, EC 5.3.1.6). Catalysed by ribose 5-phosphate isomerase B: HR38_07200.
  D-Allulose 6-phosphate <=> D-Fructose 6-phosphate (R09031, EC 5.1.3.-). Catalysed by D-allulose-6-phosphate 3-epimerase: HR38_00450, HR38_07170.
  L-Selenocysteine <=> L-Alanine + Hydrogen selenide. L-Selenocysteine + Reduced acceptor <=> Hydrogen selenide + L-Alanine + Acceptor (R03599, EC 4.4.1.16). Catalysed by cysteine desulfurase / selenocysteine lyase: HR38_17080, HR38_21065.
  Hydrogen selenide <=> Selenophosphoric acid. ATP + Hydrogen selenide + H2O <=> AMP + Selenophosphoric acid + Orthophosphate (R03595, EC 2.7.9.3). Catalysed by selenide, water dikinase: HR38_16365.
  Selenophosphoric acid <=> L-Selenocysteinyl-tRNA(Sec). L-Seryl-tRNA(Sec) + Selenophosphoric acid <=> L-Selenocysteinyl-tRNA(Sec) + Orthophosphate (R08219, EC 2.9.1.1). Catalysed by L-seryl-tRNA(Ser) seleniumtransferase: HR38_04230, HR38_07905.
  Linoleate <=> Phosphatidylcholine. Phosphatidylcholine + H2O <=> 1-Acyl-sn-glycero-3-phosphocholine + Linoleate (R07064, EC 3.1.1.4). Catalysed by phospholipase A1/A2: HR38_06310.
  Glutaminyl-tRNA <=> L-Glutamine. ATP + L-Glutamine + tRNA(Gln) <=> AMP + Diphosphate + Glutaminyl-tRNA (R03652, EC 6.1.1.18). Catalysed by glutaminyl-tRNA synthetase: HR38_13140.
  Aminoacetone <=> Methylglyoxal. Aminoacetone + H2O + Oxygen <=> Methylglyoxal + Ammonia + Hydrogen peroxide (R02529, EC 1.4.3.21). Catalysed by primary-amine oxidase: tynA.
  Phylloquinone <=> Phylloquinol. Phylloquinone + NADH + H+ <=> Phylloquinol + NAD+ (R03816, EC 1.6.5.2). Catalysed by NAD(P)H dehydrogenase (quinone): HR38_07300, HR38_08540; NAD(P)H dehydrogenase (quinone): HR38_15485; NAD(P)H dehydrogenase (quinone): HR38_07730.
  2',3'-Cyclic CMP <=> 3'-CMP. 2',3'-Cyclic CMP + H2O <=> 3'-CMP (R03929, EC 3.1.4.16). Catalysed by 2',3'-cyclic-nucleotide 2'-phosphodiesterase / 3'-nucleotidase: cpdB.
  3'-CMP <=> Cytidine. 3'-CMP + H2O <=> Cytidine + Orthophosphate (R02370, EC 3.1.3.6). Catalysed by 2',3'-cyclic-nucleotide 2'-phosphodiesterase / 3'-nucleotidase: cpdB; 5'/3'-nucleotidase: HR38_08385, surE.
  3-Hydroxyisovaleryl-CoA <=> 3-Methylcrotonyl-CoA. 3-Hydroxyisovaleryl-CoA <=> 3-Methylcrotonyl-CoA + H2O (R04137, EC 4.2.1.17). Catalysed by enoyl-CoA hydratase: HR38_17775; 3-hydroxyacyl-CoA dehydrogenase / enoyl-CoA hydratase / 3-hydroxybutyryl-CoA epimerase: fadJ; 3-hydroxyacyl-CoA dehydrogenase / enoyl-CoA hydratase / 3-hydroxybutyryl-CoA epimerase / enoyl-CoA isomerase: fadB.
  2-Aminoethylphosphonate <=> Phosphonoacetaldehyde. 2-Aminoethylphosphonate + Pyruvate <=> Phosphonoacetaldehyde + L-Alanine (R04152, EC 2.6.1.37). Catalysed by 2-aminoethylphosphonate-pyruvate transaminase: HR38_04870.
  alpha-D-Galactosyl-(1->4)-beta-D-galactosyl-(1->4)-beta-D-glucosyl-(1<->1)-ceramide <=> Lactosylceramide. alpha-D-Galactosyl-(1->4)-beta-D-galactosyl-(1->4)-beta-D-glucosyl-(1<->1)-ceramide + H2O <=> D-Galactose + Lactosylceramide (R03618, EC 3.2.1.22). Catalysed by alpha-galactosidase: HR38_14960; alpha-galactosidase: HR38_05590.
  (2S,3S)-3-Hydroxy-2-methylbutanoyl-CoA <=> 2-Methylacetoacetyl-CoA. (2S,3S)-3-Hydroxy-2-methylbutanoyl-CoA + NAD+ <=> 2-Methylacetoacetyl-CoA + NADH + H+ (R04203, EC 1.1.1.35). Catalysed by 3-hydroxyacyl-CoA dehydrogenase / enoyl-CoA hydratase / 3-hydroxybutyryl-CoA epimerase: fadJ; 3-hydroxyacyl-CoA dehydrogenase / enoyl-CoA hydratase / 3-hydroxybutyryl-CoA epimerase / enoyl-CoA isomerase: fadB.
  (2S,3S)-3-Hydroxy-2-methylbutanoyl-CoA <=> 2-Methylbut-2-enoyl-CoA. (2S,3S)-3-Hydroxy-2-methylbutanoyl-CoA <=> 2-Methylbut-2-enoyl-CoA + H2O (R04204, EC 4.2.1.17). Catalysed by enoyl-CoA hydratase: HR38_17775; 3-hydroxyacyl-CoA dehydrogenase / enoyl-CoA hydratase / 3-hydroxybutyryl-CoA epimerase: fadJ; 3-hydroxyacyl-CoA dehydrogenase / enoyl-CoA hydratase / 3-hydroxybutyryl-CoA epimerase / enoyl-CoA isomerase: fadB.
  3-(3-Hydroxyphenyl)propanoic acid <=> 3-(2,3-Dihydroxyphenyl)propanoate. 3-(3-Hydroxyphenyl)propanoic acid + Oxygen + NADH + H+ <=> 3-(2,3-Dihydroxyphenyl)propanoate + H2O + NAD+ (R06786, EC 1.14.13.127). Catalysed by 3-(3-hydroxy-phenyl)propionate hydroxylase: mhpA.
  Se-Methyl-L-selenocysteine <=> Methaneselenol. Se-Methyl-L-selenocysteine + H2O <=> Pyruvate + Ammonia + Methaneselenol (R09366, EC 4.4.1.1). Catalysed by cystathionine gamma-lyase: HR38_01165.
  L-Selenocysteine <=> L-Selenocystathionine. O-Phosphorylhomoserine + L-Selenocysteine <=> L-Selenocystathionine + Orthophosphate (R04944, EC 2.5.1.48). Catalysed by cystathionine gamma-synthase: HR38_05855.
  L-Selenocystathionine <=> Selenohomocysteine. L-Selenocystathionine + H2O <=> Selenohomocysteine + Ammonia + Pyruvate (R04941, EC 4.4.1.13). Catalysed by cysteine-S-conjugate beta-lyase: HR38_01250; cysteine-S-conjugate beta-lyase: HR38_20225.
  Selenohomocysteine <=> L-Selenomethionine. Selenohomocysteine + 5-Methyltetrahydropteroyltri-L-glutamate <=> L-Selenomethionine + Tetrahydropteroyltri-L-glutamate (R09365, EC 2.1.1.13, 2.1.1.14). Catalysed by 5-methyltetrahydrofolate--homocysteine methyltransferase: metH; 5-methyltetrahydropteroyltriglutamate--homocysteine methyltransferase: HR38_06355, HR38_19680.
  L-Selenomethionine <=> Methaneselenol. L-Selenomethionine + H2O <=> Methaneselenol + Ammonia + 2-Oxobutanoate (R04770, EC 4.4.1.1). Catalysed by cystathionine gamma-lyase: HR38_01165.
  L-Selenomethionine <=> Selenomethionyl-tRNA(Met). ATP + L-Selenomethionine + tRNA(Met) <=> AMP + Diphosphate + Selenomethionyl-tRNA(Met) (R04773, EC 6.1.1.10). Catalysed by methionyl-tRNA synthetase: metG (HR38_23685).
  L-Selenocysteine <=> L-Selenocystathionine. O-Succinyl-L-homoserine + L-Selenocysteine <=> L-Selenocystathionine + Succinate (R04946, EC 2.5.1.48). Catalysed by cystathionine gamma-synthase: HR38_05855.
  2',3'-Cyclic GMP <=> Guanosine 3'-phosphate. 2',3'-Cyclic GMP + H2O <=> Guanosine 3'-phosphate (R05135, EC 3.1.4.16). Catalysed by 2',3'-cyclic-nucleotide 2'-phosphodiesterase / 3'-nucleotidase: cpdB.
  Guanosine 3'-phosphate <=> Guanosine. Guanosine 3'-phosphate + H2O <=> Guanosine + Orthophosphate (R02148, EC 3.1.3.6). Catalysed by 2',3'-cyclic-nucleotide 2'-phosphodiesterase / 3'-nucleotidase: cpdB; 5'/3'-nucleotidase: HR38_08385, surE.
  trans-3-Chloroallyl aldehyde <=> trans-3-Chloro-2-propene-1-ol. trans-3-Chloro-2-propene-1-ol + NAD+ <=> trans-3-Chloroallyl aldehyde + NADH + H+ (R05233, EC 1.1.1.1). Catalysed by alcohol dehydrogenase: HR38_05710; S-(hydroxymethyl)glutathione dehydrogenase / alcohol dehydrogenase: HR38_01335, HR38_17925; acetaldehyde dehydrogenase / alcohol dehydrogenase: HR38_21320.
  cis-3-Chloroallyl aldehyde <=> cis-3-Chloro-2-propene-1-ol. cis-3-Chloro-2-propene-1-ol + NAD+ <=> cis-3-Chloroallyl aldehyde + NADH + H+ (R05234, EC 1.1.1.1). Catalysed by alcohol dehydrogenase: HR38_05710; S-(hydroxymethyl)glutathione dehydrogenase / alcohol dehydrogenase: HR38_01335, HR38_17925; acetaldehyde dehydrogenase / alcohol dehydrogenase: HR38_21320.
  cis-2-Chloro-4-carboxymethylenebut-2-en-1,4-olide <=> 2-Chloromaleylacetate. cis-2-Chloro-4-carboxymethylenebut-2-en-1,4-olide + H2O <=> 2-Chloromaleylacetate (R05511, EC 3.1.1.45). Catalysed by carboxymethylenebutenolidase: HR38_01230.
  D-Arabitol <=> D-Xylulose. D-Arabitol + NAD+ <=> D-Xylulose + NADH + H+ (R05604, EC 1.1.1.11). Catalysed by D-arabinitol 4-dehydrogenase: HR38_23535.
  D-Galactarate <=> 5-Dehydro-4-deoxy-D-glucarate. D-Galactarate <=> 5-Dehydro-4-deoxy-D-glucarate + H2O (R05608, EC 4.2.1.42). Catalysed by galactarate dehydratase: garD (HR38_02040); L-talarate/galactarate dehydratase: HR38_18235.
  Reduced riboflavin <=> Riboflavin. Reduced riboflavin + NADP+ <=> Riboflavin + NADPH + H+ (R05707, EC 1.5.1.41). Catalysed by NAD(P)H-flavin reductase: fre.
  Cobalt-precorrin 3 <=> Cobalt-precorrin 4. Cobalt-precorrin 3 + S-Adenosyl-L-methionine <=> Cobalt-precorrin 4 + S-Adenosyl-L-homocysteine (R05809, EC 2.1.1.131). Catalysed by precorrin-3B C17-methyltransferase / cobalt-factor III methyltransferase: cbiH.
  D-Sorbitol <=> Sorbitol 6-phosphate. Protein N(pi)-phospho-L-histidine + D-Sorbitol <=> Protein histidine + Sorbitol 6-phosphate (R05820, EC 2.7.1.198). Catalysed by glucitol/sorbitol PTS system EIIA component: HR38_26690; glucitol/sorbitol PTS system EIIB component: srlE (HR38_26685); glucitol/sorbitol PTS system EIIC component: srlA (HR38_26680).
  Sorbitol 6-phosphate <=> Sorbose 1-phosphate. Sorbitol 6-phosphate + NADP+ <=> Sorbose 1-phosphate + NADPH + H+ (R03234, EC 1.1.1.-). Catalysed by L-sorbose 1-phosphate reductase: HR38_06770.
  Sorbitol 6-phosphate <=> D-Fructose 6-phosphate. Sorbitol 6-phosphate + NAD+ <=> D-Fructose 6-phosphate + NADH + H+ (R07133, EC 1.1.1.140). Catalysed by sorbitol-6-phosphate 2-dehydrogenase: HR38_06795, HR38_26695.
  L-Allothreonine <=> Glycine. L-Allothreonine <=> Glycine + Acetaldehyde (R06171, EC 4.1.2.48). Catalysed by threonine aldolase: HR38_14325.
  (R,R)-Tartaric acid <=> 2-Hydroxy-3-oxosuccinate. (R,R)-Tartaric acid + NAD+ <=> 2-Hydroxy-3-oxosuccinate + NADH + H+ (R06180, EC 1.1.1.93). Catalysed by tartrate dehydrogenase/decarboxylase / D-malate dehydrogenase: HR38_15425.
  1-(1-Alkenyl)-sn-glycero-3-phosphoethanolamine <=> O-1-Alk-1-enyl-2-acyl-sn-glycero-3-phosphoethanolamine. O-1-Alk-1-enyl-2-acyl-sn-glycero-3-phosphoethanolamine + H2O <=> 1-(1-Alkenyl)-sn-glycero-3-phosphoethanolamine + Carboxylate (R07379, EC 3.1.1.4). Catalysed by phospholipase A1/A2: HR38_06310.
  (R)-Lipoate <=> Lipoyl-AMP. ATP + (R)-Lipoate <=> Diphosphate + Lipoyl-AMP (R07770, EC 6.3.1.20). Catalysed by lipoate---protein ligase: lplA.
  4-Fluoromuconolactone <=> 2-Maleylacetate. 4-Fluoromuconolactone + H2O <=> 2-Maleylacetate + Hydrofluoric acid (R08121, EC 3.1.1.45). Catalysed by carboxymethylenebutenolidase: HR38_01230.
  N-Acetyl-D-galactosamine <=> N-Acetyl-D-galactosamine 6-phosphate. N-Acetyl-D-galactosamine + Protein N(pi)-phospho-L-histidine <=> N-Acetyl-D-galactosamine 6-phosphate + Protein histidine (R08366, EC 2.7.1.-). Catalysed by N-acetylgalactosamine PTS system EIIA component: HR38_02070; N-acetylgalactosamine PTS system EIIB component: HR38_02055; N-acetylgalactosamine PTS system EIIC component: HR38_02060; N-acetylgalactosamine PTS system EIID component: HR38_02065.
  N-Acetyl-D-galactosamine 6-phosphate <=> D-Galactosamine 6-phosphate. N-Acetyl-D-galactosamine 6-phosphate + H2O <=> D-Galactosamine 6-phosphate + Acetate (R05168, EC 3.5.1.-). Catalysed by N-acetylgalactosamine-6-phosphate deacetylase: HR38_02075.
  D-Galactosamine <=> D-Galactosamine 6-phosphate. D-Galactosamine + Protein N(pi)-phospho-L-histidine <=> D-Galactosamine 6-phosphate + Protein histidine (R08367, EC 2.7.1.-). Catalysed by N-acetylgalactosamine PTS system EIIA component: HR38_02070.
  FADH2 <=> FAD. FADH2 + NAD+ <=> FAD + NADH + H+ (R09748, EC 1.5.1.36). Catalysed by flavin reductase (NADH): hpaC.
  Reduced riboflavin <=> Riboflavin. Reduced riboflavin + NAD+ <=> Riboflavin + NADH + H+ (R09750, EC 1.5.1.36, 1.5.1.41). Catalysed by flavin reductase (NADH): hpaC; NAD(P)H-flavin reductase: fre.
  1D-chiro-Inositol <=> 1-Keto-D-chiro-inositol. 1D-chiro-Inositol + NAD+ <=> 1-Keto-D-chiro-inositol + NADH + H+ (R09951, EC 1.1.1.369). Catalysed by myo-inositol 2-dehydrogenase / D-chiro-inositol 1-dehydrogenase: HR38_08105, HR38_12050, HR38_22930.
  1-Keto-D-chiro-inositol <=> 2,4,6/3,5-Pentahydroxycyclohexanone (R09952, EC 5.3.99.11). Catalysed by 2-keto-myo-inositol isomerase: HR38_08075.
  Linamarin <=> Acetone cyanohydrin. Linamarin + H2O <=> Acetone cyanohydrin + beta-D-Glucose (R10040, EC 3.2.1.21). Catalysed by beta-glucosidase: HR38_16660, HR38_23740.
  Biotin sulfoxide <=> Biotin. Biotin sulfoxide + NADPH + H+ <=> Biotin + NADP+ + H2O (R10127, EC 1.-.-.-). Catalysed by biotin/methionine sulfoxide reductase: HR38_04010, HR38_12845.
  Propane-1,2-diol <=> Hydroxyacetone. Propane-1,2-diol + NAD+ <=> Hydroxyacetone + NADH + H+ (R10717, EC 1.1.1.6). Catalysed by glycerol dehydrogenase: gldA.
  L-Allothreonine <=> L-2-Amino-3-oxobutanoic acid. L-Allothreonine + NADP+ <=> L-2-Amino-3-oxobutanoic acid + NADPH + H+ (R10851, EC 1.1.1.381). Catalysed by 3-hydroxy acid dehydrogenase / malonic semialdehyde reductase: HR38_19790.
  (S)-2-Aminobutanoate <=> 2-Oxobutanoate. (S)-2-Aminobutanoate + 2-Oxoglutarate <=> 2-Oxobutanoate + L-Glutamate (R10991, EC 2.6.1.42). Catalysed by branched-chain amino acid aminotransferase: HR38_06035, HR38_15035, HR38_29705.
  (S)-2-Aminobutanoate <=> gamma-L-Glutamyl-L-2-aminobutyrate. ATP + L-Glutamate + (S)-2-Aminobutanoate <=> ADP + Orthophosphate + gamma-L-Glutamyl-L-2-aminobutyrate (R10993, EC 6.3.2.2). Catalysed by glutamate---cysteine ligase: HR38_26585.
  gamma-L-Glutamyl-L-2-aminobutyrate <=> Ophthalmate. ATP + gamma-L-Glutamyl-L-2-aminobutyrate + Glycine <=> ADP + Orthophosphate + Ophthalmate (R10994, EC 6.3.2.3). Catalysed by glutathione synthase: HR38_01040.
  (R)-Lipoate <=> Enzyme N6-(lipoyl)lysine. ATP + (R)-Lipoate + [Lipoyl-carrier protein]-L-lysine <=> Protein N6-(lipoyl)lysine + AMP + Diphosphate (R11143, EC 6.3.1.20). Catalysed by lipoate---protein ligase: lplA.
  Oxamate <=> Oxalate. Oxamate + H2O <=> Oxalate + Ammonia (R11617, EC 3.5.1.126). Catalysed by oxamate amidohydrolase: HR38_15315.
  H. pylori KDO2-lipid IVA <=> Stearoyl-KDO2-lipid IVA. Octadecanoyl-[acyl-carrier protein] + H. pylori KDO2-lipid IVA <=> Stearoyl-KDO2-lipid IVA + Acyl-carrier protein (R12193, EC 2.3.1.-). Catalysed by Kdo2-lipid IVA lauroyltransferase/acyltransferase: HR38_15700.
  Acyl-[acyl-carrier protein] <=> Acyl phosphate. Acyl-[acyl-carrier protein] + Orthophosphate <=> Acyl phosphate + Acyl-carrier protein (R12240, EC 2.3.1.274). Catalysed by phosphate acyltransferase: HR38_15810.
  (R)-Lipoate <=> Lipoylprotein. ATP + (R)-Lipoate + Glycine cleavage system H <=> Lipoylprotein + AMP + Diphosphate (R12433, EC 6.3.1.20). Catalysed by lipoate---protein ligase: lplA.
  Dihydrolipoate <=> Dihydrolipoyl-AMP. ATP + Dihydrolipoate <=> Dihydrolipoyl-AMP + Diphosphate (R12434). Catalysed by lipoate---protein ligase: lplA.
  Daidzin <=> Daidzein. Daidzin + H2O <=> Daidzein + beta-D-Glucose (R13051, EC 3.2.1.21). Catalysed by beta-glucosidase: HR38_16660, HR38_23740.
  D-Cysteate <=> Pyruvate. D-Cysteate + H2O <=> Pyruvate + HSO3- + Ammonia (R13759). Catalysed by L-cysteate sulfo-lyase: HR38_17105.
  Acyl-[acyl-carrier protein] + Malonyl-[acyl-carrier protein] <=> 3-Oxoacyl-[acyl-carrier protein] + CO2 + Acyl-carrier protein (R02768, EC 2.3.1.179, 2.3.1.41). Catalysed by 3-oxoacyl-[acyl-carrier-protein] synthase I: HR38_24735; 3-oxoacyl-[acyl-carrier-protein] synthase II: HR38_15835, HR38_27005.

Other genes on the map:
  HR38_05230: ATP synthase F0F1 subunit A [K02108]
  HR38_05220: ATP F0F1 synthase subunit B [K02109]
  HR38_05225: ATP F0F1 synthase subunit C [K02110]
  HR38_05210: ATP F0F1 synthase subunit alpha [K02111; EC 7.1.2.2, 7.2.2.1]
  HR38_05200: ATP synthase F0F1 subunit beta [K02112; EC 7.1.2.2, 7.2.2.1]
  HR38_05215: ATP F0F1 synthase subunit delta [K02113]
  atpC (HR38_05195): ATP synthase F0F1 subunit epsilon [K02114]
  HR38_05205: ATP F0F1 synthase subunit gamma [K02115]
  HR38_11460: cytochrome o ubiquinol oxidase subunit III [K02299]
  HR38_11455: cytochrome o ubiquinol oxidase subunit IV [K02300]
  HR38_27410: hypothetical protein [K02431; EC 5.1.3.29]
  nagB (HR38_13130): glucosamine-6-phosphate deaminase [K02564; EC 3.5.99.6]
  HR38_04360: ADP-heptose--LPS heptosyltransferase [K02841; EC 2.4.99.23]
  HR38_04355: ADP-heptose--LPS heptosyltransferase [K02843; EC 2.4.99.24]
  HR38_04390: glycosyl transferase family 1 [K02844; EC 2.4.1.-]
  HR38_04385: glycosyl transferase family 9 [K02849; EC 2.4.99.25]
  HR38_09625: cell division protein FtsI [K03587; EC 3.4.16.4]
  HR38_21990: peptidoglycan synthase [K03587; EC 3.4.16.4]
  mtgA (HR38_02395): peptidoglycan transglycosylase [K03814; EC 2.4.99.28]
  HR38_15910: NADH dehydrogenase [K03885; EC 1.6.5.9]
  mrcB (HR38_10075): bifunctional glycosyl transferase/transpeptidase [K05365; EC 2.4.99.28, 3.4.16.4]
  mrcA (HR38_03210): penicillin-binding protein 1A [K05366; EC 2.4.99.28, 3.4.16.4]
  HR38_25455: penicillin-binding protein 1C [K05367; EC 2.4.99.28]
  HR38_12970: penicillin-binding protein 2 [K05515; EC 3.4.16.4]
  HR38_18625: penicillin-binding protein [K05515; EC 3.4.16.4]
  HR38_12955: D-alanyl-D-alanine carboxypeptidase [K07258; EC 3.4.16.4]
  HR38_14115: peptidase M15 [K07258; EC 3.4.16.4]
  HR38_22980: D-alanyl-D-alanine carboxypeptidase [K07258; EC 3.4.16.4]
  HR38_02270: D-alanyl-D-alanine carboxypeptidase [K07259; EC 3.4.16.4, 3.4.21.-]
  HR38_02150: hypothetical protein [K24843]

Modules complete in this genome:
  Valine/isoleucine biosynthesis, pyruvate => valine / 2-oxobutanoate => isoleucine (M00019)
  Serine biosynthesis, glycerate-3P => serine (M00020)
  Cysteine biosynthesis, serine => cysteine (M00021)
  Shikimate pathway, phosphoenolpyruvate + erythrose-4P => chorismate (M00022)
  Tryptophan biosynthesis, chorismate => tryptophan (M00023)
  Phenylalanine biosynthesis, chorismate => phenylpyruvate => phenylalanine (M00024)
  Tyrosine biosynthesis, chorismate => HPP => tyrosine (M00025)
  Riboflavin biosynthesis, plants and bacteria, GTP => riboflavin/FMN/FAD (M00125)
  Tetrahydrofolate biosynthesis, GTP => THF (M00126)
  Fumarate reductase, prokaryotes (M00150)
  C10-C20 isoprenoid biosynthesis, bacteria (M00364)
  Histidine biosynthesis, PRPP => histidine (M00026)
  Ornithine biosynthesis, glutamate => ornithine (M00028)
  Methionine degradation (M00035)
  Thiamine biosynthesis, prokaryotes, AIR (+ DXP/tyrosine) => TMP/TPP (M00127)
  De novo purine biosynthesis, PRPP + glutamine => IMP (M00048)
  Adenine ribonucleotide biosynthesis, IMP => ADP,ATP (M00049)
  Guanine ribonucleotide biosynthesis, IMP => GDP,GTP (M00050)
  De novo pyrimidine biosynthesis, glutamine (+ PRPP) => UMP (M00051)
  Pyrimidine ribonucleotide biosynthesis, UMP => UDP/UTP,CDP/CTP (M00052)
  Polyamine biosynthesis, arginine => ornithine => putrescine (M00134)
  Deoxyribonucleotide biosynthesis, ADP/GDP/CDP/UDP => dATP/dGTP/dCTP/dUTP (M00053)
  Methionine salvage pathway (M00034)
  beta-Oxidation, acyl-CoA synthesis (M00086)
  Polyamine biosynthesis, arginine => agmatine => putrescine => spermidine (M00133)
  GABA biosynthesis, prokaryotes, putrescine => GABA (M00136)
  KDO2-lipid A biosynthesis, Raetz pathway, LpxL-LpxM type (M00060)
  Glucuronate degradation, glucuronate => pyruvate + glyceraldehyde-3P (M00061)
  ADP-LDmanHep biosynthesis, sedoheptulose-7P => ADP-LDmanHep (M00064)
  Cysteine biosynthesis, homocysteine + serine => cysteine (M00338)
  Histidine degradation, histidine => N-formiminoglutamate => glutamate (M00045)
  NADH:quinone oxidoreductase, prokaryotes (M00144)
  Succinate dehydrogenase, prokaryotes (M00149)
  Citrate cycle, first carbon oxidation, oxaloacetate => 2-oxoglutarate (M00010)
  Citrate cycle, second carbon oxidation, 2-oxoglutarate => oxaloacetate (M00011)
  Glyoxylate cycle (M00012)
  Glycolysis, core module involving three-carbon compounds (M00002)
  Gluconeogenesis, oxaloacetate => fructose-6P (M00003)
  Pentose phosphate pathway (Pentose phosphate cycle) (M00004)
  PRPP biosynthesis, ribose-5P => PRPP (M00005)
  Pentose phosphate pathway, oxidative phase, glucose-6P => ribulose-5P (M00006)
  Glycolysis (Embden-Meyerhof pathway), glucose => pyruvate (M00001)
  NAD biosynthesis, aspartate => quinolinate => NAD (M00115)
  Menaquinone biosynthesis, chorismate (+ polyprenyl-PP) => menaquinol (M00116)
  Ubiquinone biosynthesis, prokaryotes, chorismate (+ polyprenyl-PP) => ubiquinol (M00117)
  Glutathione biosynthesis, glutamate => glutathione (M00118)
  Pantothenate biosynthesis, valine/L-aspartate => pantothenate (M00119)
  Pentose phosphate pathway, non-oxidative phase, fructose-6P => ribose-5P (M00007)
  Entner-Doudoroff pathway, glucose-6P => glyceraldehyde-3P + pyruvate (M00008)
  Citrate cycle (TCA cycle, Krebs cycle) (M00009)
  Proline biosynthesis, glutamate => proline (M00015)
  Lysine biosynthesis, succinyl-DAP pathway, aspartate => lysine (M00016)
  Methionine biosynthesis, aspartate => homoserine => methionine (M00017)
  Threonine biosynthesis, aspartate => homoserine => threonine (M00018)
  Coenzyme A biosynthesis, pantothenate => CoA (M00120)
  Heme biosynthesis, plants and bacteria, glutamate => heme (M00121)
  Cobalamin biosynthesis, cobyrinate a,c-diamide => cobalamin (M00122)
  Biotin biosynthesis, pimeloyl-ACP/CoA => biotin (M00123)
  Pyridoxal phosphate biosynthesis, erythrose-4P => pyridoxal-P (M00124)
  C5 isoprenoid biosynthesis, non-mevalonate pathway (M00096)
  Assimilatory sulfate reduction, sulfate => H2S (M00176)
  Homoprotocatechuate degradation, homoprotocatechuate => 2-oxohept-3-enedioate (M00533)
  Trans-cinnamate degradation, trans-cinnamate => acetyl-CoA (M00545)
  UDP-Glc biosynthesis, Glc => UDP-Glc (M00549)
  Ascorbate degradation, ascorbate => D-xylulose-5P (M00550)
  Galactonate degradation, De Ley-Doudoroff pathway, galactonate => glycerate-3P (M00552)
  Glycine cleavage system (M00621)
  Galactose degradation, Leloir pathway, galactose => alpha-D-glucose-1P (M00632)
  Und-P-alpha-L-Ara4N biosynthesis, UDP-Glc => UDP-L-Ara4FN => Und-P-alpha-L-Ara4N (M00761)
  Cytochrome o ubiquinol oxidase (M00417)
  Assimilatory nitrate reduction, nitrate => ammonia (M00531)
  UDP-Gal biosynthesis, Gal => UDP-Gal (M00554)
  Dissimilatory nitrate reduction, nitrate => ammonia (M00530)
  Trehalose biosynthesis, D-glucose-1P => trehalose (M00565)
  Isoleucine biosynthesis, threonine => 2-oxobutanoate => isoleucine (M00570)
  Pimeloyl-ACP biosynthesis, BioC-BioH pathway, malonyl-ACP => pimeloyl-ACP (M00572)
  Galacturonate degradation, bacteria, galacturonate => pyruvate + glyceraldehyde-3P (M00631)
  F-type ATPase, prokaryotes and chloroplasts (M00157)
  Phosphate acetyltransferase-acetate kinase pathway, acetyl-CoA => acetate (M00579)
  Leucine biosynthesis, 2-oxoisovalerate => 2-oxoisocaproate (M00432)
  Fatty acid biosynthesis, initiation (M00082)
  Fatty acid biosynthesis, elongation (M00083)
  CAM (Crassulacean acid metabolism), dark (M00168)
  Pyruvate oxidation, pyruvate => acetyl-CoA (M00307)
  beta-Oxidation (M00087)
  Phosphatidylethanolamine (PE) biosynthesis, PA => PS => PE (M00093)
  Nitrogen fixation, nitrogen => ammonia (M00175)
  Arginine biosynthesis, ornithine => arginine (M00844)
  Siroheme biosynthesis, glutamyl-tRNA => siroheme (M00846)
  Glycogen degradation, glycogen => glucose-6P (M00855)
  Glycogen biosynthesis, glucose-1P => glycogen/starch (M00854)
  Lipoic acid biosynthesis, plants and bacteria, octanoyl-ACP => dihydrolipoyl-E2/H (M00881)
  Molybdenum cofactor biosynthesis, GTP => molybdenum cofactor (M00880)
  Phenylacetate degradation, phenylaxetate => acetyl-CoA/succinyl-CoA (M00878)
  Pyrimidine deoxyribonucleotide biosynthesis, UDP => dTTP (M00938)
  Proline degradation, proline => glutamate (M00970)
  UDP-GlcNAc biosynthesis, prokaryotes, Fru-6P => UDP-GlcNAc (M00909)
  Thiamine salvage pathway, HMP/HET => TMP (M00899)
  Ubiquinone biosynthesis, O2-independent, prokaryotes, chorismate (+ polyprenyl-PP) => ubiquinol (M00989)
  UDP-MurNAc biosynthesis, Fru-6P => UDP-MurNAc (M00995)
  PreQ1 biosynthesis, GTP => 7-Aminomethyl-7-deazaguanine (M00988)
  UDP-GlcA/GalA biosynthesis, UDP-Glc => UDP-GlcA => UDP-GalA (M00999)
  UDP-ManNAcA biosynthesis, UDP-GlcNAc => UDP-ManNAcA (M01014)
  UDP-Galf biosynthesis, UDP-Glc => UDP-Galf (M01004)
  dTDP-D-Fuc4NAc biosynthesis, Glc-1P => dTDP-D-Fuc4NAc (M01025)
  GDP-Man biosynthesis, Fru-6P => GDP-Man (M01000)

Related pathways:
  Glycolysis / Gluconeogenesis; Citrate cycle (TCA cycle); Pentose phosphate pathway; Pentose and glucuronate interconversions; Fructose and mannose metabolism; Galactose metabolism; Ascorbate and aldarate metabolism; Fatty acid biosynthesis; Fatty acid degradation; Ubiquinone and other terpenoid-quinone biosynthesis; Oxidative phosphorylation; Arginine biosynthesis; Purine metabolism; Pyrimidine metabolism; Alanine, aspartate and glutamate metabolism; Glycine, serine and threonine metabolism; Monobactam biosynthesis; Cysteine and methionine metabolism; Valine, leucine and isoleucine degradation; Valine, leucine and isoleucine biosynthesis; Lysine biosynthesis; Lysine degradation; Arginine and proline metabolism; Carbapenem biosynthesis; Histidine metabolism; Tyrosine metabolism; Phenylalanine metabolism; Chlorocyclohexane and chlorobenzene degradation; Benzoate degradation; Fluorobenzoate degradation; Tryptophan metabolism; Phenylalanine, tyrosine and tryptophan biosynthesis; Novobiocin biosynthesis; beta-Alanine metabolism; Taurine and hypotaurine metabolism; Phosphonate and phosphinate metabolism; Selenocompound metabolism; Cyanoamino acid metabolism; D-Amino acid metabolism; Glutathione metabolism; Starch and sucrose metabolism; Other glycan degradation; Amino sugar and nucleotide sugar metabolism; Streptomycin biosynthesis; Polyketide sugar unit biosynthesis; Acarbose and validamycin biosynthesis; Lipopolysaccharide biosynthesis; O-Antigen nucleotide sugar biosynthesis; O-Antigen repeat unit biosynthesis; Exopolysaccharide biosynthesis; Peptidoglycan biosynthesis; Teichoic acid biosynthesis; Glycerolipid metabolism; Inositol phosphate metabolism; Glycerophospholipid metabolism; Ether lipid metabolism; alpha-Linolenic acid metabolism; Sphingolipid metabolism; Pyruvate metabolism; Dioxin degradation; Xylene degradation; Toluene degradation; Chloroalkane and chloroalkene degradation; Naphthalene degradation; Aminobenzoate degradation; Glyoxylate and dicarboxylate metabolism; Nitrotoluene degradation; Propanoate metabolism; Styrene degradation; Butanoate metabolism; C5-Branched dibasic acid metabolism; One carbon pool by folate; Methane metabolism; Thiamine metabolism; Riboflavin metabolism; Vitamin B6 metabolism; Nicotinate and nicotinamide metabolism; Pantothenate and CoA biosynthesis; Biotin metabolism; Lipoic acid metabolism; Folate biosynthesis; Atrazine degradation; Porphyrin metabolism; Terpenoid backbone biosynthesis; Pinene, camphor and geraniol degradation; Nitrogen metabolism; Sulfur metabolism; Caprolactam degradation; Degradation of flavonoids; Biosynthesis of various plant secondary metabolites; Biosynthesis of unsaturated fatty acids; Biosynthesis of siderophore group nonribosomal peptides
